One subsystem of filtered-Reactions.tbl (DriesClose/Validation-PaRMMoSaHN), a genome-scale metabolic model of an organism or community that the file does not name: 3 reactions and 1 gene.

- Adenylosuccinate <-> AMP + Fumarate in the cytosol. N6-(1,2-dicarboxyethyl)AMP AMP-lyase (fumarate-forming) (EC 4.3.2.2), no gene assigned. KEGG R01083; MetaNetX MNXR95493.
- SAICAR <-> H+ + Fumarate + AICAR in the cytosol. 1-(5'-Phosphoribosyl)-5-amino-4-(N-succinocarboxamide)-imidazole AMP-lyase (EC 4.3.2.2), no gene assigned. MetaNetX MNXR95494.
- ATP + L-Aspartate + 5'-Phosphoribosyl-4-carboxy-5-aminoimidazole -> H+ + ADP + Phosphate + SAICAR in the cytosol. 1-(5-Phosphoribosyl)-5-amino-4-carboxyimidazole:L-aspartate ligase (ADP-forming) (EC 6.3.2.6), encoded by BPNJPA_05915. MetaNetX MNXR103158.

Subsystem: IMPSYN-HIGH-HCO3